Galactose metabolism - Escherichia coli clone D i14
KEGG pathway elc00052
Organism: Escherichia coli clone D i14 (Prokaryotes > Bacteria > Enterobacteria > Escherichia)
Genes are placed on KEGG's reference pathway by orthology. The organism may not use every step.
Class: Metabolism > Carbohydrate metabolism

[Galactose degradation, Leloir pathway, galactose => alpha-D-glucose-1P (module M00632, complete in this genome)]
1. D-Galactose <=> alpha-D-Galactose (R10619, EC 5.1.3.3). Catalysed by aldose 1-epimerase: galM (i14_0799), yphB (i14_2861), i14_4425.
2. alpha-D-Galactose => alpha-D-Galactose 1-phosphate. ATP + alpha-D-Galactose <=> ADP + alpha-D-Galactose 1-phosphate (R01092, EC 2.7.1.6). Catalysed by galactokinase: galK (i14_0800).
3. alpha-D-Galactose 1-phosphate + UDP-glucose <=> UDP-alpha-D-galactose + D-Glucose 1-phosphate. UDP-glucose + alpha-D-Galactose 1-phosphate <=> D-Glucose 1-phosphate + UDP-alpha-D-galactose (R00955, EC 2.7.7.12). Catalysed by UDPglucose--hexose-1-phosphate uridylyltransferase: galT (i14_0801).
4. UDP-alpha-D-galactose <=> UDP-glucose. UDP-glucose <=> UDP-alpha-D-galactose (R00291, EC 5.1.3.2). Catalysed by UDP-glucose 4-epimerase: galE (i14_0802), i14_2360.

[Galactonate degradation, De Ley-Doudoroff pathway, galactonate => glycerate-3P (module M00552, complete in this genome)]
1. D-Galactonate => 2-Dehydro-3-deoxy-D-galactonate. D-Galactonate <=> 2-Dehydro-3-deoxy-D-galactonate + H2O (R03033, EC 4.2.1.6). Catalysed by galactonate dehydratase: rspA (i14_4206).
2. 2-Dehydro-3-deoxy-D-galactonate => 2-Dehydro-3-deoxy-6-phospho-D-galactonate. ATP + 2-Dehydro-3-deoxy-D-galactonate <=> ADP + 2-Dehydro-3-deoxy-6-phospho-D-galactonate (R03387, EC 2.7.1.58). Catalysed by 2-dehydro-3-deoxygalactonokinase: dgoK (i14_4208), i14_4373.
3. 2-Dehydro-3-deoxy-6-phospho-D-galactonate => D-Glyceraldehyde 3-phosphate. 2-Dehydro-3-deoxy-6-phospho-D-galactonate <=> Pyruvate + D-Glyceraldehyde 3-phosphate (R01064, EC 4.1.2.21). Catalysed by 2-dehydro-3-deoxyphosphogalactonate aldolase: dgoA (i14_4207), i14_4371.
4. D-Glyceraldehyde 3-phosphate => 3-Phospho-D-glyceroyl phosphate. D-Glyceraldehyde 3-phosphate + Orthophosphate + NAD+ <=> 3-Phospho-D-glyceroyl phosphate + NADH + H+ (R01061, EC 1.2.1.12). Catalysed by glyceraldehyde 3-phosphate dehydrogenase (phosphorylating): i14_1667, gapA (i14_2003).
5. 3-Phospho-D-glyceroyl phosphate => 3-Phospho-D-glycerate. ATP + 3-Phospho-D-glycerate <=> ADP + 3-Phospho-D-glyceroyl phosphate (R01512, EC 2.7.2.3). Catalysed by phosphoglycerate kinase: pgk (i14_3225).

[Further reactions]
- D-Tagatose <=> D-Tagatose 6-phosphate. ATP + D-Tagatose <=> ADP + D-Tagatose 6-phosphate (R02927, EC 2.7.1.101). Catalysed by tagatose kinase: i14_3696, i14_3703.
- D-Tagatose 6-phosphate <=> D-Tagatose 1,6-bisphosphate. D-Tagatose 6-phosphate + ATP <=> D-Tagatose 1,6-bisphosphate + ADP (R03236, EC 2.7.1.11). Catalysed by 6-phosphofructokinase 1: pfkA (i14_4461); 6-phosphofructokinase 2: pfkB (i14_1943).
- D-Tagatose 1,6-bisphosphate <=> Glycerone phosphate + D-Glyceraldehyde 3-phosphate (R01069, EC 4.1.2.40). Catalysed by tagatose 1,6-diphosphate aldolase GatY/KbaY: gatY (i14_2422), kbaY (i14_3584), gatY (i14_3700), gatY (i14_3953); D-tagatose-1,6-bisphosphate aldolase subunit GatZ/KbaZ: gatZ (i14_2421), agaZ (i14_3577).
- D-Tagatose 6-phosphate <=> D-Tagatose 1,6-bisphosphate. CTP + D-Tagatose 6-phosphate <=> CDP + D-Tagatose 1,6-bisphosphate (R03237, EC 2.7.1.11). Catalysed by 6-phosphofructokinase 1: pfkA; 6-phosphofructokinase 2: pfkB.
- D-Tagatose 6-phosphate <=> D-Tagatose 1,6-bisphosphate. UTP + D-Tagatose 6-phosphate <=> UDP + D-Tagatose 1,6-bisphosphate (R03238, EC 2.7.1.11). Catalysed by 6-phosphofructokinase 1: pfkA; 6-phosphofructokinase 2: pfkB.
- D-Tagatose 6-phosphate <=> D-Tagatose 1,6-bisphosphate. ITP + D-Tagatose 6-phosphate <=> IDP + D-Tagatose 1,6-bisphosphate (R03239, EC 2.7.1.11). Catalysed by 6-phosphofructokinase 1: pfkA; 6-phosphofructokinase 2: pfkB.
- Galactitol => Galactitol 1-phosphate. Galactitol + Protein N(pi)-phospho-L-histidine <=> Galactitol 1-phosphate + Protein histidine (R05570, EC 2.7.1.200). Catalysed by galactitol PTS system EIIA component: gatA (i14_2420), i14_3947; galactitol PTS system EIIB component: gatB (i14_2419), i14_3948; galactitol PTS system EIIC component: gatC (i14_2418), i14_3949.
- Galactitol 1-phosphate => D-Tagatose 6-phosphate. Galactitol 1-phosphate + NAD+ <=> D-Tagatose 6-phosphate + NADH + H+ (R05571, EC 1.1.1.251). Catalysed by galactitol-1-phosphate 5-dehydrogenase: gatD (i14_2417).
- D-Galactose <=> D-Tagatose (R13545, EC 5.3.1.4). Catalysed by L-arabinose isomerase: araA (i14_0064).
- Lactose => alpha-D-Glucose + D-Galactose. Lactose + H2O <=> alpha-D-Glucose + D-Galactose (R01678, EC 3.2.1.23). Catalysed by beta-galactosidase: lacZ (i14_0443); evolved beta-galactosidase subunit alpha: ebgA (i14_3524); evolved beta-galactosidase subunit beta: ebgC (i14_3525).
- alpha-D-Glucose <=> alpha-D-Glucose 6-phosphate. ATP + alpha-D-Glucose <=> ADP + alpha-D-Glucose 6-phosphate (R01786, EC 2.7.1.2). Catalysed by glucokinase: glk (i14_2724).
- Galactan => D-Galactose. Galactan + H2O <=> D-Galactose + Galactan (R01105, EC 3.2.1.23). Catalysed by beta-galactosidase: lacZ.
- alpha-D-Galactosyl-(1->3)-1D-myo-inositol <=> D-Galactose + myo-Inositol. alpha-D-Galactosyl-(1->3)-1D-myo-inositol + H2O <=> myo-Inositol + D-Galactose (R01194, EC 3.2.1.22). Catalysed by alpha-galactosidase: melA (i14_4709).
- Raffinose => Sucrose. Raffinose + H2O <=> D-Galactose + Sucrose (R01103, EC 3.2.1.22). Catalysed by alpha-galactosidase: melA.
- Sucrose => D-Glucose + D-Fructose. Sucrose + H2O <=> D-Fructose + D-Glucose (R00801, EC 3.2.1.20). Catalysed by alpha-glucosidase: malZ (i14_0495).
- Melibiose => D-Galactose + D-Glucose. Melibiose + H2O <=> D-Galactose + D-Glucose (R01101, EC 3.2.1.22). Catalysed by alpha-galactosidase: melA.
- Stachyose => D-Galactose + Raffinose. Stachyose + H2O <=> Raffinose + D-Galactose (R03634, EC 3.2.1.22). Catalysed by alpha-galactosidase: melA.
- D-Gal alpha 1->6D-Gal alpha 1->6D-Glucose => Melibiose + D-Galactose. D-Gal alpha 1->6D-Gal alpha 1->6D-Glucose + H2O <=> D-Galactose + Melibiose (R05549, EC 3.2.1.22). Catalysed by alpha-galactosidase: melA.
- D-Glucose 1-phosphate <=> UDP-glucose. UTP + D-Glucose 1-phosphate <=> Diphosphate + UDP-glucose (R00289, EC 2.7.7.9). Catalysed by UTP--glucose-1-phosphate uridylyltransferase: galU (i14_1531), galF (i14_2366).
- D-Glucose 1-phosphate <=> alpha-D-Glucose 6-phosphate (R00959, EC 5.4.2.2). Catalysed by phosphoglucomutase: pgm (i14_0744).
- 3-beta-D-Galactosyl-sn-glycerol <=> Glycerol + D-Galactose. 3-beta-D-Galactosyl-sn-glycerol + H2O <=> D-Galactose + Glycerol (R01104, EC 3.2.1.22). Catalysed by alpha-galactosidase: melA.
- Epimelibiose <=> D-Mannose + D-Galactose. Epimelibiose + H2O <=> D-Mannose + D-Galactose (R01329, EC 3.2.1.22). Catalysed by alpha-galactosidase: melA.
- Melibiitol <=> D-Sorbitol + D-Galactose. Melibiitol + H2O <=> D-Sorbitol + D-Galactose (R02926, EC 3.2.1.22). Catalysed by alpha-galactosidase: melA.
- N-Acetyl-D-galactosamine => N-Acetyl-D-galactosamine 6-phosphate. N-Acetyl-D-galactosamine + Protein N(pi)-phospho-L-histidine <=> N-Acetyl-D-galactosamine 6-phosphate + Protein histidine (R08366, EC 2.7.1.-). Catalysed by N-acetylgalactosamine PTS system EIIA component: i14_3581; N-acetylgalactosamine PTS system EIIB component: agaV (i14_3578); N-acetylgalactosamine PTS system EIIC component: i14_3579; N-acetylgalactosamine PTS system EIID component: i14_3580.
- N-Acetyl-D-galactosamine 6-phosphate => D-Galactosamine 6-phosphate. N-Acetyl-D-galactosamine 6-phosphate + H2O <=> D-Galactosamine 6-phosphate + Acetate (R05168, EC 3.5.1.-). Catalysed by N-acetylgalactosamine-6-phosphate deacetylase: i14_3582.
- D-Galactosamine 6-phosphate => D-Tagatose 6-phosphate. D-Galactosamine 6-phosphate + H2O <=> D-Tagatose 6-phosphate + Ammonia (R08365, EC 3.5.99.-). Catalysed by D-galactosamine 6-phosphate deaminase/isomerase: i14_1075, agaS (i14_3583).
- D-Galactosamine => D-Galactosamine 6-phosphate. D-Galactosamine + Protein N(pi)-phospho-L-histidine <=> D-Galactosamine 6-phosphate + Protein histidine (R08367, EC 2.7.1.-). Catalysed by N-acetylgalactosamine PTS system EIIA component: i14_3581; galactosamine PTS system EIIB component: agaB (i14_3585); galactosamine PTS system EIIC component: agaC (i14_3586); galactosamine PTS system EIID component: agaD (i14_3587).

[Compounds on the reference map, across all species]
UDP-glucose; D-Glucose; UDP-alpha-D-galactose; D-Fructose 6-phosphate; Sucrose; D-Fructose; D-Glucose 1-phosphate; Glycerone phosphate; Glycerol; D-Glyceraldehyde 3-phosphate; D-Galactose; myo-Inositol; D-Mannose; Lactose; alpha-D-Glucose; alpha-D-Galactose 1-phosphate; Raffinose; D-Glyceraldehyde; alpha-D-Glucose 6-phosphate; D-Sorbitol; D-Tagatose; D-Galactonate; alpha-D-Galactose; D-Tagatose 6-phosphate; D-Galactose 6-phosphate; N-Acetyl-D-galactosamine; 2-Dehydro-3-deoxy-D-galactonate; alpha-D-Galactosyl-(1->3)-1D-myo-inositol; 2-Dehydro-3-deoxy-6-phospho-D-galactonate; Stachyose; Galactitol; D-Galactosamine; D-Galactono-1,5-lactone; D-Galactono-1,4-lactone; UDP-alpha-D-galactofuranose; D-Tagatose 1,6-bisphosphate; Lactose 6'-phosphate; Melibiitol; Epimelibiose; 3-beta-D-Galactosyl-sn-glycerol; Melibiose; D-Gal alpha 1->6D-Gal alpha 1->6D-Glucose; Galactan; Galactitol 1-phosphate; N-Acetyl-D-galactosamine 6-phosphate; D-Galactosamine 6-phosphate

[Modules complete in this genome]
- Galactonate degradation, De Ley-Doudoroff pathway, galactonate => glycerate-3P (M00552)
- Galactose degradation, Leloir pathway, galactose => alpha-D-glucose-1P (M00632)
- UDP-Gal biosynthesis, Gal => UDP-Gal (M00554)

[Related pathways]
- Glycolysis / Gluconeogenesis; Pentose phosphate pathway; Pentose and glucuronate interconversions; Fructose and mannose metabolism; Amino sugar and nucleotide sugar metabolism
